# Fructose and mannose metabolism - Corynebacterium glutamicum AR1
KEGG pathway cgq00051
Organism: Corynebacterium glutamicum AR1 (Prokaryotes > Bacteria > Actinomycetota > Corynebacterium)
Derived from the reference map by orthology, which does not show that the pathway is active here.
Only part of this genome's gene assignments is listed here.
Class: Metabolism > Carbohydrate metabolism

[GDP-Man biosynthesis, Fru-6P => GDP-Man (module M01000, complete in this genome)]
1. D-Fructose 6-phosphate <=> D-Mannose 6-phosphate. D-Mannose 6-phosphate <=> D-Fructose 6-phosphate (R00772, EC 5.3.1.8). Catalysed by mannose-6-phosphate isomerase: CGLAR1_04175.
2. D-Mannose 6-phosphate <=> D-Mannose 1-phosphate (R01818, EC 5.4.2.8). Catalysed by phosphomannomutase: CGLAR1_03880, manB (CGLAR1_04165).
3. D-Mannose 1-phosphate => GDP-mannose. GTP + D-Mannose 1-phosphate <=> Diphosphate + GDP-mannose (R00885, EC 2.7.7.13). Catalysed by mannose-1-phosphate guanylyltransferase: CGLAR1_04145.

[Further reactions]
* D-Fructose 6-phosphate => D-Fructose 1,6-bisphosphate. ATP + D-Fructose 6-phosphate <=> ADP + D-Fructose 1,6-bisphosphate (R00756, EC 2.7.1.11). Catalysed by ATP-dependent phosphofructokinase / diphosphate-dependent phosphofructokinase: CGLAR1_06615.
* D-Fructose 1,6-bisphosphate => D-Fructose 6-phosphate. D-Fructose 1,6-bisphosphate + H2O <=> D-Fructose 6-phosphate + Orthophosphate (R00762, EC 3.1.3.11). Catalysed by fructose-1,6-bisphosphatase II: glpX (CGLAR1_05460).
* D-Fructose 6-phosphate <=> D-Fructose 1,6-bisphosphate. Diphosphate + D-Fructose 6-phosphate <=> Orthophosphate + D-Fructose 1,6-bisphosphate (R00764, EC 2.7.1.90). Catalysed by ATP-dependent phosphofructokinase / diphosphate-dependent phosphofructokinase: CGLAR1_06615.
* D-Fructose 1,6-bisphosphate <=> D-Glyceraldehyde 3-phosphate. D-Fructose 1,6-bisphosphate <=> Glycerone phosphate + D-Glyceraldehyde 3-phosphate (R01068, EC 4.1.2.13). Catalysed by fructose-bisphosphate aldolase, class II: CGLAR1_13285.
* D-Glyceraldehyde 3-phosphate <=> Glycerone phosphate (R01015, EC 5.3.1.1). Catalysed by triosephosphate isomerase (TIM): CGLAR1_08300.
* D-Fructose 1-phosphate <=> Glycerone phosphate + D-Glyceraldehyde (R02568, EC 4.1.2.13). Catalysed by fructose-bisphosphate aldolase, class II: CGLAR1_13285.
* D-Fructose 1-phosphate => D-Fructose 1,6-bisphosphate. ATP + D-Fructose 1-phosphate <=> ADP + D-Fructose 1,6-bisphosphate (R13203, EC 2.7.1.56). Catalysed by 1-phosphofructokinase: CGLAR1_08955, CGLAR1_08970.
* D-Fructose => D-Fructose 1-phosphate. Protein N(pi)-phospho-L-histidine + D-Fructose <=> Protein histidine + D-Fructose 1-phosphate (R03232, EC 2.7.1.202). Catalysed by fructose PTS system EIIBC or EIIC component: CGLAR1_08975.
* D-Allose 6-phosphate <=> D-Allulose 6-phosphate (R09030, EC 5.3.1.6). Catalysed by ribose 5-phosphate isomerase B: CGLAR1_11460.
* Mannitol <=> D-Fructose. Mannitol + NAD+ <=> D-Fructose + NADH + H+ (R00868, EC 1.1.1.67). Catalysed by mannitol 2-dehydrogenase: CGLAR1_00850.

[Modules complete in this genome]
* GDP-Man biosynthesis, Fru-6P => GDP-Man (M01000)
